Oxidative Phosphorylation in Pseudomonas syringae pv. syringae B728a
Subsystem of KBase model GCF_000012245.1, a genome-scale metabolic model of Pseudomonas syringae pv. syringae B728a. It holds 12 reactions and 23 genes.
The model file names no subsystems; reactions are grouped by the subsystem or pathway that their identifiers have in BiGG, VMH, KEGG or MetaCyc, so a group may be only a fragment of its pathway.

1. hydrogenase (ubiquinone-8: 2 protons) (rxn10118_c0), EC 1.18.99.1
   2 H+ [cytosol] + H2 [cytosol] + Ubiquinone-8 [cytosol] → 2 H+ [extracellular space] + Ubiquinol-8 [cytosol]
   Genes: Psyr_4282

2. succinate dehyrdogenase (rxn10126_c0)
   FADH2 + Ubiquinone-8 → FAD + H+ + Ubiquinol-8  (cytosol)
   Genes: (Psyr_2007 and Psyr_2008) or Psyr_2005 or Psyr_2006

3. quinone reductase (rxn08976_c0), EC 1.6.5.2, 1.6.5.3
   NADH + H+ + 2-Demethylmenaquinone 8 → NAD + 2-Demethylmenaquinol 8  (cytosol)
   Genes: Psyr_0790

4. Glucose dehydrogenase (ubiquinone-8 as acceptor) (rxn10116_c0)
   H2O [cytosol] + D-Glucose [cytosol] + Ubiquinone-8 [extracellular space] → H+ [cytosol] + GLCN [cytosol] + Ubiquinol-8 [extracellular space]
   Genes: Psyr_3771 or (Psyr_3930 and Psyr_2574)

5. NAD(P) transhydrogenase (rxn10125_c0), EC 1.6.1.1
   NADH [cytosol] + NADP [cytosol] + 2 H+ [extracellular space] ⇌ NAD [cytosol] + NADPH [cytosol] + 2 H+ [cytosol]
   Genes: (Psyr_5017 and Psyr_5018 and Psyr_5016) or Psyr_1901

6. lactate oxidation (rxn08792_c0), EC 1.1.2.3
   L-Lactate + Ubiquinone-8 → Pyruvate + Ubiquinol-8  (cytosol)
   Genes: Psyr_0908

7. Nitrate reductase (Ubiquinol-8) (rxn10120_c0), EC 1.7.99.4
   2 H+ [cytosol] + Nitrate [cytosol] + Ubiquinol-8 [cytosol] → H2O [cytosol] + 2 H+ [extracellular space] + Nitrite [cytosol] + Ubiquinone-8 [cytosol]
   Genes: Psyr_2099

8. Nitrate reductase (Menaquinol-8) (rxn10121_c0)
   2 H+ [cytosol] + Nitrate [cytosol] + Menaquinol 8 [cytosol] ⇌ H2O [cytosol] + 2 H+ [extracellular space] + Nitrite [cytosol] + Menaquinone 8 [cytosol]
   Genes: (Psyr_2100 and Psyr_3099) or Psyr_2099

9. NADH dehydrogenase (menaquinone-8 & 0 protons) (rxn08971_c0), EC 1.6.5.3
   NADH + H+ + Menaquinone 8 → NAD + Menaquinol 8  (cytosol)
   Genes: Psyr_0790

10. cytochrome oxidase bd (menaquinol-8: 2 protons) (rxn10806_c0)
   0.5 O2 [cytosol] + 2 H+ [cytosol] + Menaquinol 8 [cytosol] → H2O [cytosol] + 2 H+ [extracellular space] + Menaquinone 8 [cytosol]
   Genes: Psyr_1141 or Psyr_4282 or Psyr_1143 or Psyr_4281 or Psyr_2005 or Psyr_1144 or Psyr_1142

11. glycerol-3-phosphate dehydrogenase (menaquinone-8) (rxn08557_c0), EC 1.1.99.5
   Glycerol-3-phosphate + Menaquinone 8 → Glycerone-phosphate + Menaquinol 8  (cytosol)
   Genes: Psyr_3907

12. L-Lactate dehydrogenase (menaquinone) (rxn08793_c0), EC 1.1.2.3
   L-Lactate + Menaquinone 8 → Pyruvate + Menaquinol 8  (cytosol)
   Genes: Psyr_0908